# 1-Acyl-sn-glycero-3-phosphoglycerol (N-C16:0) metabolism (SMP0711129)

Organism: Maricaulis maris MCS10
Category: Metabolite Pathway / Metabolic
Propagated by homology from SMP0653502

## Summary
The metabolism of 1-Acyl-sn-glycero-3-phosphoethanolamine compounds represents a tightly coordinated sequence of biosynthetic and degradative processes that connect lipid metabolism with central carbon pathways such as glycolysis. The pathway typically begins with the formation of glycerol 3-phosphate, generated through the NADPH-dependent reduction of dihydroxyacetone phosphate (DHAP) by glycerol-3-phosphate dehydrogenase, linking the lipid pathway to glycolytic intermediates. This glycerol 3-phosphate then serves as a foundational scaffold for phospholipid biosynthesis. In the first acylation step, glycerol-3-phosphate acyltransferase transfers an acyl group from a corresponding acyl-CoA (such as lauroyl-, myristoyl-, or palmitoyl-CoA) to the sn-1 position, producing a lysophosphatidic acid (LysoPA) species. A second acyl chain, typically unsaturated, is added at the sn-2 position by 1-acylglycerol-3-phosphate O-acyltransferase, forming a fully acylated phosphatidic acid (PA). This PA is then activated by CDP-diglyceride synthetase using cytidine triphosphate (CTP) to yield CDP-diacylglycerol (CDP-DG), a key intermediate in the biosynthesis of phospholipids. Through the action of phosphatidylserine synthase, L-serine is incorporated to form phosphatidylserine (PS), which is subsequently decarboxylated by phosphatidylserine decarboxylase to produce phosphatidylethanolamine (PE). This PE can then undergo N-acylation of its ethanolamine headgroup, catalyzed by phospholipase A1, which transfers an additional acyl group (often saturated) from an acyl-CoA to form 1-Acyl-sn-glycero-3-phosphoethanolamine (N-acyl-PE). At this point, the N-acyl-PE molecule may function as a membrane-associated signaling or structural lipid. However, it can also be routed back into central metabolism. Glycerophosphoryl diester phosphodiesterase hydrolyzes the compound to yield 1-acyl-sn-glycerol 3-phosphate, ethanolamine, and a proton. The liberated ethanolamine is further catabolized by ethanolamine ammonia-lyase, which converts it into acetaldehyde and ammonia. Acetaldehyde is then oxidized by acetaldehyde dehydrogenase in the presence of NAD⁺ and Coenzyme A to form acetyl-CoA, a core metabolic intermediate that feeds directly into the TCA cycle or glycolysis via the acetyl-CoA.